NAD metabolism in Helicobacter pylori Hp H 3
Subsystem of AGORA2 Helicobacter pylori Hp H 3, a genome-scale metabolic model of Helicobacter pylori Hp H 3, version 2.01. It holds 15 reactions and 12 genes.
Reactions are grouped by the subsystem they have in other AGORA2 strains.

1. L-aspartate oxidase, EC 1.4.3.16
   L-aspartate + Fumarate => proton + Iminoaspartate + Succinate  (cytoplasm)

2. quinolinate synthase, EC 4.1.99.-
   Dihydroxyacetone phosphate + Iminoaspartate => 2 Water + hydrogenphosphate + quinolinate(2-)  (cytoplasm)
   Genes: 992059.3.1490.peg

3. Nicotinate-Nucleotide Diphosphorylase (Carboxylating), EC 2.4.2.19
   2 proton + 5-Phospho-alpha-D-ribose 1-diphosphate + quinolinate(2-) => Carbon dioxide + Nicotinate D-ribonucleotide + Diphosphate  (cytoplasm)
   Genes: 992059.3.1489.peg

4. Nicotinate-Nucleotide Adenylyltransferase, EC 2.7.7.1, 2.7.7.18
   ATP + proton + Nicotinate D-ribonucleotide => Deamino-NAD+ + Diphosphate  (cytoplasm)
   Genes: 992059.3.1470.peg

5. NAD synthase (nh3), EC 6.3.1.5, 6.3.5.1
   ATP + Deamino-NAD+ + Ammonium => AMP + proton + Nicotinamide adenine dinucleotide + Diphosphate  (cytoplasm)
   Genes: 992059.3.426.peg

6. Deamino-NAD+ Nucleotidohydrolase, EC 3.6.1.9
   Deamino-NAD+ + Water <=> AMP + 2 proton + Nicotinate D-ribonucleotide  (cytoplasm)
   Genes: WP_000708921.1

7. Nicotinate-nucleotide dimethylbenzimidazole phosphoribosyltransferase, EC 2.4.2.21
   5,6-Dimethylbenzimidazole + Nicotinate D-ribonucleotide => N1-(5-Phospho-alpha-D-ribosyl)-5,6-dimethylbenzimidazole + proton + Nicotinate  (cytoplasm)

8. NAPRTase, EC 2.4.2.11
   proton + Nicotinate + 5-Phospho-alpha-D-ribose 1-diphosphate => Nicotinate D-ribonucleotide + Diphosphate  (cytoplasm)
   Genes: WP_000559415.1

9. nucleotide phosphatase, EC 2.4.2.1
   proton + Nicotinate + alpha-D-Ribose 1-phosphate <=> Nicotinate D-ribonucleoside + hydrogenphosphate  (cytoplasm)
   Genes: DV53_RS08640 or WP_000725436.1 or WP_000187654.1

10. NAD diphosphatase, EC 3.6.1.22, 3.6.1.9
   Water + Nicotinamide adenine dinucleotide => AMP + 2 proton + NMN  (cytoplasm)
   Genes: WP_000708921.1

11. nicotinamide-nucleotide adenylyltransferase, EC 2.7.7.1, 2.7.7.18
   ATP + proton + NMN => Nicotinamide adenine dinucleotide + Diphosphate  (cytoplasm)
   Genes: DV53_RS09455

12. NMN phosphatase, EC 3.1.3.2
   ADP + proton + NMN => ATP + N-Ribosylnicotinamide  (cytoplasm)
   Genes: DV53_RS04655

13. Purine-Nucleoside Phosphorylase, EC 2.4.2.-, 2.4.2.1
   hydrogenphosphate + N-Ribosylnicotinamide <=> proton + Nicotinamide + alpha-D-Ribose 1-phosphate  (cytoplasm)
   Genes: DV53_RS08640 or WP_000725436.1 or WP_000187654.1

14. NAD Kinase, EC 2.7.1.23
   ATP + Nicotinamide adenine dinucleotide => ADP + proton + Nicotinamide adenine dinucleotide phosphate  (cytoplasm)
   Genes: DV53_RS09660

15. NAD kinase (dTTP), EC 2.7.1.23
   dTTP + Nicotinamide adenine dinucleotide => dTDP + proton + Nicotinamide adenine dinucleotide phosphate  (cytoplasm)
   Genes: DV53_RS09660